One subsystem of R_gnavus (DriesClose/Validation-PaRMMoSaHN), a genome-scale metabolic model of an organism or community that the file does not name: 8 reactions and 5 genes.

reaction | equation | compartment | EC | gene rule | PMID
S-Adenosyl-L-methionine:caffeoyl-CoA 3-O-methyltransferase | S-Adenosyl-L-methionine + Caffeoyl-CoA ⇌ H+ + S-Adenosyl-homocysteine + Feruloyl-CoA | cytosol | 2.1.1.104 | BPNJPA_11815 | -
S-adenosyl-L-methionine:caffeoyl-CoA 3-O-methyltransferase | S-Adenosyl-L-methionine + 5-Hydroxyferuloyl-CoA ⇌ 2 H+ + S-Adenosyl-homocysteine + Sinapoyl-CoA | cytosol | 2.1.1.104 | BPNJPA_11815 | -
coniferyl alcohol:NADP+ oxidoreductase | NADP + Coniferol ⇌ H+ + NADPH + Ferulaldehyde | cytosol | 1.1.1.195 | BPNJPA_00800 or BPNJPA_07535 or BPNJPA_09015 or BPNJPA_12475 | -
cinnamyl-alcohol:NADP+ oxidoreductase | H+ + NADPH + Cinnamaldehyde ⇌ NADP + Styrylcarbinol | cytosol | 1.1.1.195 | BPNJPA_00800 or BPNJPA_07535 or BPNJPA_09015 or BPNJPA_12475 | -
Sinapyl alcohol:NADP+ oxidoreductase | H+ + NADPH + Sinapaldehyde ⇌ NADP + Sinapyl alcohol | cytosol | 1.1.1.195 | BPNJPA_00800 or BPNJPA_07535 or BPNJPA_09015 or BPNJPA_12475 | -
4-Coumaryl alcohol:NADP+ oxidoreductase | H+ + NADPH + p-Coumaraldehyde ⇌ NADP + p-Coumaryl alcohol | cytosol | 1.1.1.195 | BPNJPA_00800 or BPNJPA_07535 or BPNJPA_09015 or BPNJPA_12475 | -
cinnamyl-alcohol:NADP+ oxidoreductase | H+ + NADPH + 5-Hydroxyconiferaldehyde ⇌ NADP + 5-Hydroxyconiferyl alcohol | cytosol | 1.1.1.195 | BPNJPA_00800 or BPNJPA_07535 or BPNJPA_09015 or BPNJPA_12475 | -
cinnamyl-alcohol:NADP+ oxidoreductase | H+ + NADPH + Caffeyl aldehyde ⇌ NADP + Caffeyl alcohol | cytosol | 1.1.1.195 | BPNJPA_00800 or BPNJPA_07535 or BPNJPA_09015 or BPNJPA_12475 | -

Subsystem: phenylpropanoid biosynthesis